Aromatic Compounds Degradation, B Ketoadipate pathway in Pseudomonas putida KT2440
Subsystem of m9-EX_glc_e:7.44Context_Model (extrevaro/e-merlin), a genome-scale metabolic model of Pseudomonas putida KT2440. It holds 21 reactions and 22 genes.
The model file names no subsystems; reactions are grouped by the subsystem or pathway that their identifiers have in BiGG, VMH, KEGG or MetaCyc, so a group may be only a fragment of its pathway.

- Cis-1,2-Dihydroxycyclohexa-3,5-diene-1-carboxylate + NAD+ → CO2 + Catechol + NADH in the cytosol. 1,2-dihydrodihydroxybenzoate dehydrogenase (EC 1.3.1.25), encoded by PP_3164 or pWW0_099.
- Catechol + O2 → Cis,cis-Muconate + 2 H+ in the cytosol. Catechol 1,2-dioxygenase; (EC 1.13.11.1), encoded by PP_3166 or PP_3713.
- Cis,cis-Muconate + H+ ⇌ Mucolactone in the cytosol. Muconate cycloisomerase (EC 5.5.1.1), encoded by PP_3715.
- Mucolactone ⇌ 5-Oxo-4,5-dihydrofuran-2-acetate in the cytosol. Mucolactone isomerase (EC 5.3.3.4), encoded by PP_3714.
- 5-Oxo-4,5-dihydrofuran-2-acetate + H2O → 3-Oxoadipate + H+ in the cytosol. 3-oxoadipate enol-lactone hydrolase (EC 3.1.1.24), encoded by PP_1380.
- 3-Oxoadipate + Succinyl-CoA → 3-Oxoadipyl-CoA + Succinate in the cytosol. 3-oxoadipate CoA-transferase (EC 2.8.3.6), encoded by PP_3951 and PP_3952.
- 3,4-Dihydroxy-trans-cinnamate + ATP C10H12N5O13P3 + CoA → AMP C10H12N5O7P + Caffeoyl-CoA + Diphosphate in the cytosol. Feruloyl coenzyme A synthetase  AMP forming (EC 6.2.1.12), encoded by PP_3356.
- Caffeoyl-CoA + H2O → 3,4-dihydroxybenzaldehyde + Acetyl-CoA in the cytosol. Enoyl CoA hydratasealdolase, encoded by PP_3358.
- 3,4-dihydroxybenzaldehyde + H2O + NAD+ → 3,4-Dihydroxybenzoate + 2 H+ + NADH in the cytosol. Vanillin NAD oxidoreductase  34dhbald, encoded by PP_3357.
- 3,4-Dihydroxybenzoate + O2 → Cis,cis-Butadiene-1,2,4-tricarboxylate + 2 H+ in the cytosol. Protocatechuate 3 4 dioxygenase (EC 1.13.11.3), encoded by PP_4655 and PP_4656.
- Cis,cis-Butadiene-1,2,4-tricarboxylate + H+ → 4-Carboxymuconolactone in the cytosol. 3 carboxy cis cis muconate cycloisomerase (EC 5.5.1.2), encoded by PP_1379.
- 4-Carboxymuconolactone + H+ → 5-Oxo-4,5-dihydrofuran-2-acetate + CO2 in the cytosol. 4-CARBOXYMUCONOLACTONE-DECARBOXYLASE-RXN (EC 4.1.1.44), encoded by PP_1381 or PP_3648.
- 3-Dehydroshikimate → 3,4-Dihydroxybenzoate + H2O in the cytosol. Dehydroshikimate dehydratase (EC 4.2.1.118), encoded by PP_2554.
- Coniferol + NAD+ → Coniferyl aldehyde + H+ + NADH in the cytosol. Coniferyl alcohol dehydrogenase, encoded by PP_2426.
- Coniferyl aldehyde + H2O + NAD+ → Ferulate + 2 H+ + NADH in the cytosol. Coniferyl aldehyde dehydrogenase (EC 1.2.1.68), encoded by PP_5120.
- ATP C10H12N5O13P3 + CoA + Ferulate → AMP C10H12N5O7P + Feruloyl-CoA + Diphosphate in the cytosol. Feruloyl coenzyme A synthetase  AMP forming (EC 6.2.1.12, 6.2.1.34), encoded by PP_3356.
- Feruloyl-CoA + H2O → Acetyl-CoA + Vanillin in the cytosol. Enoyl coa hydratasealdolase (EC 4.1.2.41), encoded by PP_3358.
- H2O + NAD+ + Vanillin → 2 H+ + NADH + Vanillate in the cytosol. VanillinNAD oxidoreductase (EC 1.2.1.67), encoded by PP_3357.
- H+ + O2 + NADH + Vanillate → 3,4-Dihydroxybenzoate + Formaldehyde + H2O + NAD+ in the cytosol. Vanillateoxygen oxidoreductase  demethylating (EC 1.14.13.82), encoded by PP_3736 and PP_3737.
- Trans 4 Hydroxycinnamate C9H7O3 + ATP C10H12N5O13P3 + CoA → P coumaroyl CoA C30H38N7O18P3S1 + AMP C10H12N5O7P + Diphosphate in the cytosol. 4-Coumarate:Coa Ligase (AMP-Forming) (EC 6.2.1.12), encoded by PP_3356.
- P coumaroyl CoA C30H38N7O18P3S1 + H2O → 4-Hydroxybenzaldehyde + Acetyl-CoA in the cytosol. Enoyl CoA hydratasealdolase, encoded by PP_3358.